Model Exported from COBRA Toolbox (emilpaulitz/PCM): terpenoid backbone biosynthesis, MEP/DOXP pathway
Organism: an organism or community that the file does not name
9 reactions and 5 genes.

reaction | equation | compartment | EC | gene rule | PMID
dimethylallyltranstransferase_d0 | [PR0101] Isopentenyl_diphosphate + Dimethylallyl_diphosphate + 0.446751 prot_standard -> Diphosphate, Pyrophosphate + Geranyl_diphosphate | chloroplast | 2.5.1.1 | - | -
2-C-methyl-D-erythritol_4-phosphate_cytidylyltransferase (reversible) | Diphosphate, Pyrophosphate + 4-Cytidine_5-diphospho-2-C-methyl-D-erythritol + 0.310395 prot_G00413 -> H+, proton + 2-C-Methyl-D-erythritol_4-phosphate + Cytidine triphosphate | chloroplast | 2.7.7.60 | ATTaz_0_2G11430 | -
1-deoxy-D-xylulose-5-phosphate_isomeroreductase (reversible) | Nicotinamide adenine dinucleotide phosphate - reduced + H+, proton + 1-Deoxy-D-xylulose_5-phosphate + 2.72784 prot_G01392 -> Nicotinamide adenine dinucleotide phosphate + 2-C-Methyl-D-erythritol_4-phosphate | chloroplast | 1.1.1.267 | ATTaz_0_5G61140 | -
1-deoxy-D-xylulose-5-phosphate_isomeroreductase | Nicotinamide adenine dinucleotide phosphate + 2-C-Methyl-D-erythritol_4-phosphate + 2.72784 prot_G01392 -> Nicotinamide adenine dinucleotide phosphate - reduced + H+, proton + 1-Deoxy-D-xylulose_5-phosphate | chloroplast | 1.1.1.267 | ATTaz_0_5G61140 | -
1-deoxy-D-xylulose-5-phosphate_synthase | Pyruvate + H+, proton + Glyceraldehyde 3-phosphate + 31.5314 prot_G00648 -> 1-Deoxy-D-xylulose_5-phosphate + CO2, carbon dioxide | chloroplast | 2.2.1.7 | ATTaz_0_3G30840 | -
1-deoxy-D-xylulose-5-phosphate_synthase | Pyruvate + H+, proton + Glyceraldehyde 3-phosphate + 33.4733 prot_G01128 -> 1-Deoxy-D-xylulose_5-phosphate + CO2, carbon dioxide | chloroplast | 2.2.1.7 | ATTaz_0_4G22880 | -
(E)-4-hydroxy-3-methylbut-2-enyl-diphosphate synthase | H+, proton + 2 Reduced ferredoxin + 2-C-Methyl-D-erythritol 2 4-cyclodiphosphate + 0.446751 prot_standard -> H2O, water + 2 Oxidized ferredoxin + [PR0101] 1-Hydroxy-2-methyl-2-butenyl_4-diphosphate | chloroplast | 1.17.7.1 | - | -
2-C-methyl-D-erythritol 4-phosphate cytidylyltransferase | H+, proton + 2-C-Methyl-D-erythritol_4-phosphate + Cytidine triphosphate + 0.310395 prot_G00413 -> Diphosphate, Pyrophosphate + 4-Cytidine_5-diphospho-2-C-methyl-D-erythritol | chloroplast | 2.7.7.60 | ATTaz_0_2G11430 | -
CDP-ME_kinase | Adenosine 5-triphosphate + 4-Cytidine_5-diphospho-2-C-methyl-D-erythritol + 0.487235 prot_G00550 -> Adenosine 5-diphosphate + H+, proton + 2-Phospho-4-cytidine_5-diphospho-2-C-methyl-D-erythritol | chloroplast | 2.7.1.148 | ATTaz_0_2G26210 | -